Saccharomyces (27410/group-assignment-2021-Group-69420-lycopene-production-in-S.cerevisiae): Oxidative Phosphorylation
Organism: an organism or community that the file does not name
8 reactions and 9 genes.
The model file names no subsystems; reactions are grouped by the subsystem or pathway that their identifiers have in BiGG, VMH, KEGG or MetaCyc, so a group may be only a fragment of its pathway.

1. Calcium transport via ABC system, EC 3.6.3.8
   ATP [cytosol] + H2O [cytosol] + Calcium [extracellular space] => ADP [cytosol] + Calcium [cytosol] + H+ [cytosol] + Phosphate [cytosol]
   Genes: NP_011348.1

2. NADH dehydrogenase (menaquinone-8 & 0 protons)
   H+ + Menaquinone 8 + NADH => Menaquinol 8 + NAD+  (cytosol)
   Genes: NP_009930.1

3. NADPH Quinone Reductase (Ubiquinone-8)
   H+ + NADPH + Ubiquinone-8 => NADP+ + Ubiquinol-8  (cytosol)
   Genes: NP_009602.1

4. NADPH Quinone Reductase (Menaquinone-8)
   H+ + Menaquinone 8 + NADPH => Menaquinol 8 + NADP+  (cytosol)
   Genes: NP_009930.1

5. Nitrate reductase (Ubiquinol-8)
   2 H+ [cytosol] + Nitrate [cytosol] + Ubiquinol-8 [cytosol] => H2O [cytosol] + Nitrite [cytosol] + Ubiquinone-8 [cytosol] + 2 H+ [extracellular space]

6. Thioredoxin reductase (NADPH), EC 1.8.1.9
   H+ + NADPH + Oxidized thioredoxin => NADP+ + Reduced thioredoxin  (cytosol)
   Genes: NP_010640.1 or NP_010806.1 or NP_013144.1 or NP_014931.3 or (NP_010640.1 and NP_011725.3)

7. CYO1a
   2 H+ [cytosol] + 2 Ferricytochrome c [cytosol] + Ubiquinol [cytosol] => 2 H+ [extracellular space] + 2 Ferrocytochrome c C42H53FeN8O6S2 [cytosol] + Ubiquinone [cytosol]

8. CYO1b
   0.5 O2 + 2 Ferrocytochrome c C42H53FeN8O6S2 => H2O + 2 Ferricytochrome c  (cytosol)
   Genes: NP_015193.1

Genes: NP_011348.1, NP_015193.1, NP_009930.1, NP_009602.1, NP_010640.1, NP_010806.1, NP_013144.1, NP_014931.3, NP_011725.3